One subsystem of AGORA2 Acinetobacter baumannii AB0057, a genome-scale metabolic model of Acinetobacter baumannii AB0057, version 2.01: 30 reactions and 15 genes.

reaction | equation | compartment | EC | gene rule | PMID
3-deoxy-D-manno-octulosonic-acid 8-phosphate synthease, reversible | D-Arabinose 5-phosphate + H2O + Phosphoenolpyruvate <=> 3-Deoxy-D-manno-octulosonate 8-phosphate + phosphate | cytosol | 2.5.1.55 | g.1744.peg.1711 | -
3-deoxy-manno-octulosonate-8-phosphatase | H2O + 3-Deoxy-D-manno-octulosonate 8-phosphate => 3-Deoxy-D-manno-2-octulosonate + phosphate | cytosol | 3.1.3.45 | g.1744.peg.639 | -
3-deoxy-manno-octulosonate cytidylyltransferase | CTP + 3-Deoxy-D-manno-2-octulosonate => CMP-3-deoxy-D-manno-octulosonate + Diphosphate | cytosol | 2.7.7.38 | (g.1744.peg.953 or g.1744.peg.118) or g.1744.peg.1631 | -
3-deoxy-D-manno-octulosonic acid transferase | CMP-3-deoxy-D-manno-octulosonate + KDO-lipid IV(A) <=> CMP + H+ + KDO(2)-lipid IV(A) | cytosol | 2.4.99.13 | g.1744.peg.2285 | -
Endotoxin Synthesis (lauroyl transferase) | Dodecanoyl-ACP (n-C12:0ACP) + KDO(2)-lipid IV(A) => acyl carrier protein + KDO(2)-lipid IV(A) with laurate | cytosol | 2.3.1.- | g.1744.peg.2360 or g.1744.peg.3299 or g.1744.peg.98 | -
Endotoxin Synthesis (myristoyl transferase) | KDO(2)-lipid IV(A) with laurate + Myristoyl-ACP (n-C14:0ACP) => acyl carrier protein + KDO(2)-lipid (A) | cytosol | 2.3.1.- | - | -
heptosyltransferase I (LPS core synthesis) | ADP-L-glycero-D-manno-heptose + KDO(2)-lipid (A) => ADP + H+ + heptosyl-kdo2-lipidA | cytosol | 2.4.1.- | - | -
heptosyltransferase II (LPS core synthesis) | ADP-L-glycero-D-manno-heptose + heptosyl-kdo2-lipidA => ADP + H+ + heptosyl-heptosyl-kdo2-lipidA | cytosol | 2.4.1.- | - | -
LPS heptose kinase I (LPS core synthesis) | ATP + heptosyl-heptosyl-kdo2-lipidA => ADP + H+ + phospho-heptosyl-heptosyl-kdo2-lipidA | cytosol | 2.7.1.166 | - | -
heptosyltransferase III (LPS core synthesis) | ADP-L-glycero-D-manno-heptose + phospho-heptosyl-heptosyl-kdo2-lipidA => ADP + H+ + heptosyl-phospho-heptosyl-heptosyl-kdo2-lipidA | cytosol | 2.4.1.- | - | -
LPS heptose kinase II (LPS core synthesis) | ATP + heptosyl-phospho-heptosyl-heptosyl-kdo2-lipidA => ADP + H+ + phospho-heptosyl-phospho-heptosyl-heptosyl-kdo2-lipidA | cytosol | 2.7.1.167 | - | -
3-deoxy-D-manno-octulosonic acid transferase III (LPS core biosynthesis) | CMP-3-deoxy-D-manno-octulosonate + phospho-heptosyl-phospho-heptosyl-heptosyl-kdo2-lipidA => CMP + H+ + kdo-phospho-heptosyl-phospho-heptosyl-heptosyl-kdo2-lipidA | cytosol | 2.4.99.12 | - | -
rhamnosyltransferase I (LPS core biosynthesis) | dTDP-L-rhamnose + kdo-phospho-heptosyl-phospho-heptosyl-heptosyl-kdo2-lipidA => dTDP + H+ + inner core oligosaccharide lipid A (E coli) | cytosol | 2.4.1.- | - | -
glucosyltransferase I (LPS core synthesis) | inner core oligosaccharide lipid A (E coli) + UDPglucose => glucosyl-inner core oligosaccharide lipid A + H+ + UDP | cytosol | 2.4.1.- | - | -
galactosyltransferase I (LPS core synthesis) | glucosyl-inner core oligosaccharide lipid A + UDPglucose => galactosyl-glucosyl-inner core oligosaccharide lipid A + H+ + UDP | cytosol | 2.4.1.- | - | -
glucosyltransferase II (LPS core synthesis) | galactosyl-glucosyl-inner core oligosaccharide lipid A + UDPglucose => glucosyl-galactosyl-glucosyl-inner core oligosaccharide lipid A + H+ + UDP | cytosol | 2.4.1.- | - | -
glucosyltransferase III (LPS core synthesis) | glucosyl-galactosyl-glucosyl-inner core oligosaccharide lipid A + UDPglucose => glucosyl-glucosyl-galactosyl-glucosyl-inner core oligosaccharide lipid A + H+ + UDP | cytosol | 2.4.1.- | - | -
heptosyltransferase IV (LPS core synthesis) | ADP-L-glycero-D-manno-heptose + glucosyl-glucosyl-galactosyl-glucosyl-inner core oligosaccharide lipid A => ADP + core oligosaccharide lipid A + H+ | cytosol | 2.4.1.56 | - | -
3-deoxy-D-manno-octulosonic acid transferase | CMP-3-deoxy-D-manno-octulosonate + 2,3,23-Tetrakis(beta-hydroxymyristoyl)-D-glucosaminyl-1,6-beta-D-glucosamine 1,4-bisphosphate => CMP + H+ + KDO-lipid IV(A) | cytosol | 2.4.99.12 | g.1744.peg.2285 | -
sedoheptulose 7-phosphate isomerase (reversible) | Sedoheptulose 7-phosphate <=> D-Glycero-D-manno-heptose 7-phosphate | cytosol | 5.3.1.- | - | -
D-glycero-D-manno-heptose 7-phosphate kinase | ATP + D-Glycero-D-manno-heptose 7-phosphate => ADP + D-Glycero-D-manno-heptose 1,7-bisphosphate + H+ | cytosol | 2.7.1.167, 2.7.7.70 | - | -
D-glycero-D-manno-heptose 1,7-bisphosphate phosphatase | D-Glycero-D-manno-heptose 1,7-bisphosphate + H2O => D-Glycero-D-manno-heptose 1-phosphate + phosphate | cytosol | 3.1.3.82, 3.1.3.83 | - | -
D-glycero-D-manno-hepose 1-phosphate adenyltransferase | ATP + D-Glycero-D-manno-heptose 1-phosphate + H+ => ADP-D-glycero-D-manno-heptose + Diphosphate | cytosol | 2.7.1.167, 2.7.7.70 | - | -
ADP-D-glycero-D-manno-heptose epimerase | ADP-D-glycero-D-manno-heptose => ADP-L-glycero-D-manno-heptose | cytosol | 5.1.3.20 | - | -
dTDP-4-dehydrorhamnose reductase, reversible | dTDP-4-dehydro-6-deoxy-L-mannose(2-) + H+ + NADPH <=> dTDP-L-rhamnose + NADP+ | cytosol | 1.1.1.133 | - | -
UDP-3-O-acetylglucosamine deacetylase | H2O + UDP-3-O-(3-hydroxytetradecanoyl)-N-acetylglucosamine => Acetate + UDP-3-O-(3-hydroxytetradecanoyl)-D-glucosamine | cytosol | 3.5.1.108 | g.1744.peg.2138 or g.1744.peg.2891 | -
UDP-3-O-(3-hydroxymyristoyl)glucosamine acyltransferase | (R)-3-Hydroxytetradecanoyl-[acyl-carrier protein] + UDP-3-O-(3-hydroxytetradecanoyl)-D-glucosamine => acyl carrier protein + H+ + UDP-2,3-bis(3-hydroxytetradecanoyl)glucosamine | cytosol | 2.3.1.191 | g.1744.peg.1368 | -
Lipid A disaccaride synthase | 2,3-Bis(3-hydroxytetradecanoyl)-beta-D-glucosaminyl 1-phosphate + UDP-2,3-bis(3-hydroxytetradecanoyl)glucosamine => H+ + Lipid A Disaccharide + UDP | cytosol | 2.4.1.182 | g.1744.peg.879 | -
Tetraacyldisaccharide 4kinase | ATP + Lipid A Disaccharide => ADP + H+ + 2,3,23-Tetrakis(beta-hydroxymyristoyl)-D-glucosaminyl-1,6-beta-D-glucosamine 1,4-bisphosphate | cytosol | 2.7.1.130 | g.1744.peg.208 | -
UDP-sugar hydrolase | H2O + UDP-2,3-bis(3-hydroxytetradecanoyl)glucosamine => 2 H+ + 2,3-Bis(3-hydroxytetradecanoyl)-beta-D-glucosaminyl 1-phosphate + UMP | cytosol | 3.6.1.45 | g.1744.peg.1930 | -

Subsystem: Lipopolysaccharide biosynthesis